525328.13 (emmamglass/bacterialvaginosis_interactions), a genome-scale metabolic model of Lactobacillus iners DSM 13335: subsystems with one or two reactions
The model file names no subsystems; reactions are grouped by the subsystem or pathway that their identifiers have in BiGG, VMH, KEGG or MetaCyc, so a group may be only a fragment of its pathway.
Gene identifiers with a prefix, such as lamy:B1745_01815, appear to be sequence matches in KEGG and can belong to other species.

- 3-phosphoadenylylsulfate + H2O -> APS + Phosphate in the cytosol. 3'-Phospho-5'-Adenylyl Sulfate 3'-Phosphohydrolase (EC 3.1.3.7), encoded by lamy:B1745_01815 or oho:Oweho_1258.
- AMP + H+ + Sulfite + Oxidized glutathione <-> 2 GSH + APS in the cytosol. Adenylyl-Sulfate Reductase (Glutathione) (EC 1.8.4.9), no gene assigned.
Subsystem: Sulfur metabolism

- 3-Hydroxypropanoyl-CoA <-> Acrylyl-CoA + H2O in the cytosol. 3-Hydroxypropionyl-CoA hydro-lyase (EC 4.2.1.116, 4.2.1.17), encoded by dex:HWD60_13890.
Subsystem: beta-Alanine metabolism

- 3-Hydroxybutanoyl-CoA <-> H2O + Crotonyl-CoA in the cytosol. Atech2 (EC 4.2.1.119, 4.2.1.17, 4.2.1.55), encoded by dex:HWD60_13890.
Subsystem: unsaturated, even numbered fatty acid beta-oxidation

- R-S-Cysteinylglycine + H2O <-> Glycine + R-S-Alanine in the cytosol. Cytosol Aminopeptidase (EC 3.4.11.1, 3.4.11.2, 3.4.11.23), encoded by lpw:LpgJCM5343_06110 or lga:LGAS_0439.
- Cys-Gly + H2O <-> L-Cysteine + Glycine in the cytosol. L-cysteinylglycine dipeptidase (EC 3.4.11.1, 3.4.11.2, 3.4.11.23), encoded by lpw:LpgJCM5343_06110 or lga:LGAS_0439.
Subsystem: Glutathione metabolism

- Xylitol + NAD <-> D-Lyxulose + NADH + H+ in the cytosol. 2,3-cis-polyol(DPN) dehydrogenase (C3-5) (EC 1.1.1.9), encoded by dth:DICTH_0120.
- UTP + Glucose-1-phosphate <-> PPi + UDP-glucose in the cytosol. GALU (EC 2.7.7.9), encoded by lje:BUE77_02935.
Subsystem: Pentose and glucuronate interconversions

- Glycerone + Phosphoenolpyruvate -> Glycerone-phosphate + Pyruvate in the cytosol. Phosphoenolpyruvate:glycerone phosphotransferase (EC 2.7.1.121), encoded by cai:Caci_1098 or lkl:DKL58_05225 or lhl:LBHH_0437 or lhl:LBHH_0436.
Subsystem: glycerol degradation V

- Q + Succinate <-> QH2 + Fumarate in the cytosol. Complex_II (EC 1.3.5.1), encoded by lamy:B1745_03145.
Subsystem: Citrate cycle (TCA cycle)

- 6-O-phosphonato-beta-D-fructofuranose + GDP-mannose <-> Mannosylfructose 6-phosphate + GDP in the cytosol. GDP-mannose: D-fructose-6-phosphate 2-alpha-D-mannosyltransferase (EC 2.4.1.246), encoded by maad:AZF01_03530.
Subsystem: mannosylfructose biosynthesis

- H2O + Trehalose 6-phosphate <-> beta-D-Glucose + beta-D-Glucose 6-phosphate in the cytosol. R06113 (EC 3.2.1.122, 3.2.1.93), encoded by ljh:LJP_1572c.
Subsystem: trehalose degradation I (low osmolarity)

- FMNH2 + NAD <-> NADH + FMN + H+ in the cytosol. FMNH2:NAD+ oxidoreductase (EC 1.5.1.-, 1.5.1.29, 1.5.1.39), encoded by ljf:FI9785_1677 or lga:LGAS_1750 or lje:BUE77_07795.
Subsystem: Butirosin and neomycin biosynthesis

- Glu-tRNA(Gln) + H2O + ATP + L-Glutamine <-> Gln-tRNA(Gln) + ADP + Phosphate + L-Glutamate + H+ in the cytosol. Glu-Trna(Gln):L-Glutamine Amido-Ligase(Adp-Forming) (EC 6.3.5.7), encoded by ljo:LJ_1718 or lai:LAC30SC_02775 or sto:STK_12620 or lga:LGAS_1511.
- Asn-tRNA(Asn) + ADP + Phosphate + L-Glutamate + 2 H+ <-> Asp-tRNA(Asn) + H2O + ATP + L-Glutamine in the cytosol. Asp-tRNA(Asn):L-glutamine amido-ligase (ADP-forming) (EC 6.3.5.6), encoded by ljo:LJ_1718 or lai:LAC30SC_02775 or lga:LGAS_1511.
Subsystem: Aminoacyl-tRNA biosynthesis

- 2-Oxoglutarate + L-Tyrosine <-> p-hydroxyphenylpyruvate + L-Glutamate in the cytosol. Tyrosine Transaminase (EC 2.6.1.1, 2.6.1.5, 2.6.1.57), encoded by mdv:C5Q96_00430.
- (R)-3-(4-Hydroxyphenyl)lactate <-> 4-Coumarate + H2O in the cytosol. 3-(4-hydroxyphenyl)lactate hydro-lyase (4-coumarate-forming) (EC 4.2.1.-), no gene assigned.
Subsystem: Ubiquinone and other terpenoid-quinone biosynthesis

- Ethyne + H2O + ATP + H+ + Reducedferredoxin <-> Ethylene + ADP + Phosphate + Oxidizedferredoxin in the cytosol. Reduced Ferredoxin:Acetylene Oxidoreductase (Atp-Hydrolysing) (EC 1.18.6.1), encoded by mvn:Mevan_1152.
- cis-3-Chloro-2-propene-1-ol + NAD <-> cis-3-Chloroallyl aldehyde + NADH + H+ in the cytosol. cis-3-Chloro-2-propene-1-ol:NAD+ oxidoreductase (EC 1.1.1.1), encoded by ljo:LJ_1766.
Subsystem: Chloroalkane and chloroalkene degradation

- (4S,7R)-4-Isopropenyl-7-methyl-2-oxo-oxepanone + H2O -> (3S)-6-Hydroxy-3-isopropenyl-heptanoate + H+ in the cytosol. 4-isopropenyl-7-methyloxepan-2-one lactonohydrolase (EC 3.1.1.83), encoded by cohn:KCTCHS21_34820.
- Perillyl alcohol + NAD <-> Perillaldehyde + NADH + H+ in the cytosol. Perillyl-alcohol:NAD+ oxidoreductase (EC 1.1.1.144), encoded by ag:AAC25032.
Subsystem: Limonene and pinene degradation

- 2-Oxepanone + H2O -> 6-Hydroxyhexanoate + H+ in the cytosol. epsilon-Caprolactone lactonohydrolase (EC 3.1.1.-, 3.1.1.17), encoded by cohn:KCTCHS21_34820.
Subsystem: Caprolactam degradation

- Acrylamide + H2O -> Acrylate + NH3 in the cytosol. Acrylamidase (EC 3.5.1.4), encoded by vei:Veis_0353 or lagg:B0E33_10030 or abae:CL176_08690.
Subsystem: Styrene degradation

- Indole-3-acetamide + H2O -> Indoleacetate + NH3 in the cytosol. Indole Acetamide Hydrolase (EC 3.5.1.4), encoded by vei:Veis_0353 or lagg:B0E33_10030 or abae:CL176_08690.
Subsystem: Tryptophan metabolism

- Molybdate + 5'-O-{[({[(5aR,8R,9aR)-2-amino-4-oxo-6-sulfanyl-7-sulfido-3,5,5a,8,9a,10-hexahydro-4H-pyrano[3,2-g]pteridin-8-yl]methoxy}phosphinato)oxy]phosphinato}adenosine + H+ <-> Mo-molybdopterin + H2O + AMP in the cytosol. Adenylyl-Molybdopterin:Molybdate Molybdate Transferase (Amp-Forming) (EC 2.10.1.1), encoded by iva:Isova_2221 or aai:AARI_04680.
Subsystem: molybdenum cofactor biosynthesis

- H2O + Acetyl-CoA + Acetoacetyl-CoA -> CoA + H+ + HMG-CoA in the cytosol. Hydroxymethylglutaryl Coa Synthase, Mitochondrial (EC 2.3.3.10, 4.1.3.5), encoded by lamy:B1745_05015.
Subsystem: Synthesis and degradation of ketone bodies

- 7-8-Diaminononanoate + ATP + CO2 -> Dethiobiotin + ADP + Phosphate + 3 H+ in the cytosol. 7,8-Diaminononanoate:carbon-dioxide cyclo-ligase (EC 6.3.3.3), encoded by sgl:SG1466.
Subsystem: Biotin metabolism

- Chloroacetic acid + H2O <-> Cl- + Glycolate + H+ in the cytosol. Chloroacetic acid halidohydrolase (EC 3.8.1.2, 3.8.1.3), encoded by lhw:BSQ49_07130.
Subsystem: Chlorocyclohexane and chlorobenzene degradation

- UDP-N-acetylglucosamine + Undecaprenylphosphate <-> Undecaprenyl diphospho N-acetyl-glucosamine + UMP in the cytosol. Udp-N-Acetyl-D-Glucosamine:Undecaprenyl-Phosphate N-Acetyl-D-Glucosamine Phosphotransferase (EC 2.7.8.33), encoded by ljo:LJ_0841.
Subsystem: enterobacterial common antigen biosynthesis

- 3-oxoadipate-enol-lactone + H2O <-> 3-Oxoadipate + H+ in the cytosol. 4-Carboxymethylbut-3-en-4-olide enol-lactonohydrolase (EC 3.1.1.24), encoded by mpd:MCP_0901.
- Protocatechuate + H+ -> CO2 + Catechol in the cytosol. 3,4-Dihydroxybenzoate Carboxy-Lyase (Catechol-Forming) (EC 4.1.1.63), no gene assigned.
Subsystem: Benzoate degradation

- Aminofructose 6-phosphate + ribose-5-phosphate <-> Iminoerythrose 4-phosphate + Sedoheptulose7-phosphate in the cytosol. 1-deoxy-1-imino-D-erythrose 4-phosphate synthase (EC 2.2.1.1), encoded by apv:Apar_0129.
Subsystem: Biosynthesis of ansamycins

- 3-Ketolactose + H2O <-> 3-Keto-beta-D-galactose + beta-D-Glucose in the cytosol. 3-Ketolactose Hydrolase (EC 3.2.1.23), encoded by csep:CP523_04000.
Subsystem: lactose degradation II

- LacCer + H2O <-> alpha-D-Galactose + Glucocerebroside in the cytosol. R06099 (EC 3.2.1.23), encoded by csep:CP523_04000.
- L-Serine + H+ + Palmitoyl-CoA <-> 3-Dehydrosphinganine + CoA + CO2 in the cytosol. Palmitoyl-CoA:L-serine C-palmitoyltransferase (decarboxylating) (EC 2.3.1.50), no gene assigned.
Subsystem: Sphingolipid metabolism

- (2-Naphthyl)methanol + NAD <-> 2-Naphthaldehyde + NADH + H+ in the cytosol. Alcohol:Nad+ Oxidoreductase (EC 1.1.1.1), encoded by ljo:LJ_1766.
- 1-Naphthalenemethanol + NAD <-> 1-Naphthaldehyde + NADH + H+ in the cytosol. 1-Hydroxymethylnaphthalene:Nad+ Oxidoreductase (EC 1.1.1.1), encoded by ljo:LJ_1766.
Subsystem: Naphthalene degradation

- 3,4-Dihydroxymandelaldehyde + NADH + H+ <-> 3,4-Dihydroxyphenylethyleneglycol + NAD in the cytosol. 3,4-Dihydroxyphenylglycolaldehyde Reductase (EC 1.1.1.1), encoded by ljo:LJ_1766.
Subsystem: Tyrosine metabolism

- Butanal + NAD + CoA <-> NADH + H+ + Butyryl-CoA in the cytosol. butanal dehydrogenase (EC 1.2.1.10, 1.2.1.57, 1.2.1.87), encoded by ljo:LJ_1766.
Subsystem: Butanoate metabolism

- 2 Reduced-ferredoxins + 3 H+ + H2S + L-Aspartate4-semialdehyde <-> 2 Oxidized-ferredoxins + H2O + Homocysteine in the cytosol. rxn41427_c (EC 2.8.1.m), no gene assigned.
Subsystem: L-methionine biosynthesis IV (archaea)

- NADH-P-OR-NOP + O2 + 3 H+ + Anthranilate <-> Catechol + NAD(P)+ + CO2 + NH3 in the cytosol. Anthranilate Hydroxylase (EC 1.14.12.1), no gene assigned.
Subsystem: indole-3-acetate degradation

- Undecaprenyl diphospho N-acetyl-glucosamine + UDP-N-acetyl-D-mannosamine <-> N-Acetyl-beta-D-mannosaminyl-1,4-N-acetyl-D- glucosaminyldiphosphoundecaprenol + UDP in the cytosol. Udp-N-Acetyl-D-Mannosamine:N-Acetyl-Beta-D-Glucosaminyldiphosphoundecaprenol Beta-1,4-N-Acetylmannosaminyltransferase (EC 2.4.1.187), no gene assigned.
Subsystem: poly(ribitol phosphate) wall teichoic acid biosynthesis I (B. subtilis)

- Phosphate + Maltotetraose <-> Amylotriose + Glucose-1-phosphate in the cytosol. Maltodextrin Phosphorylase (EC 2.4.1.1), no gene assigned.
Subsystem: glycogen degradation I

- 2 Fe2+ [extracellular] <-> 2 Fe2+ [cytosol]. RXN-9458.ce, no gene assigned.
Subsystem: iron reduction and absorption

- 2 H2O + Acetyl-CoA -> CoA + Glyoxalate + 5 H+ in the cytosol. RXN-2802, no gene assigned.
Subsystem: formaldehyde assimilation I (serine pathway)

- L-Lysine + L-2,4-Diaminobutyrate + 2 N5-formyl-N5-hydroxy-L-ornithine + 11 ATP + L-Glutamate + L-Arginine + 2 L-Serine + L-Tyrosine + 2 L-Threonine <-> ferribactin + H2O + 11 PPi + 11 AMP + 22 H+ in the cytosol. rxn42091_c, no gene assigned.
- 2 N5-formyl-N5-hydroxy-L-ornithine + L-Glutamate + L-Lysine + L-Arginine + 2 L-Serine + L-Tyrosine + 2 L-Threonine + L-2,4-Diaminobutyrate <-> ferribactin + 12 H2O in the cytosol. RXN-11126, no gene assigned.
Subsystem: pyoverdine I biosynthesis

- Resveratrol + O2 -> p-Hydroxybenzaldehyde + Protocatechualdehyde in the cytosol. RXN-11899 (EC 1.13.11.-), no gene assigned.
Subsystem: resveratrol degradation

- L-Valine + Pyruvate <-> 3-Methyl-2-oxobutanoate + L-Alanine in the cytosol. L-Valine:pyruvate aminotransferase (EC 2.6.1.66), no gene assigned.
- L-Isoleucine + H2O + NAD <-> 3MOP + NADH + NH3 + H+ in the cytosol. L-Isoleucine:NAD+ oxidoreductase(deaminating) (EC 1.4.1.9), no gene assigned.
Subsystem: Valine, leucine and isoleucine biosynthesis

- (2R)-2-azaniumyl-4-{[(2R)-2-azaniumyl-2-carboxylatoethyl]sulfanyl}butanoate <-> Homocysteine + Dehydroalanine in the cytosol. rxn42332_c, no gene assigned.
Subsystem: L-methionine biosynthesis I

- ATP + fructoselysine <-> Fructoselysine 6-phosphate + ADP + H+ in the cytosol. rxn11510 (EC 2.7.1.-, 2.7.1.218), no gene assigned.
Subsystem: fructoselysine and psicoselysine degradation

- H+ + p-hydroxyphenylpyruvate + NADH-P-OR-NOP <-> (R)-3-(4-Hydroxyphenyl)lactate + NAD(P)+ in the cytosol. (R)-Aromatic Lactate Dehydrogenase (EC 1.1.1.222, 1.1.1.237), no gene assigned.
Subsystem: rosmarinic acid biosynthesis I

- 4-Coumaroyl-CoA + 2 H+ + 3 Malonyl-CoA -> Isosalipurpol + 4 CoA + 3 CO2 in the cytosol. Malonyl-CoA:4-Coumaroyl-CoA malonyltransferase(cyclizing) (EC 2.3.1.74), no gene assigned.
Subsystem: Flavonoid biosynthesis

- H2O + Sphinganine 1-phosphate -> DIHYDRO-SPHINGOSINE + Phosphate in the cytosol. DHS-1-P phosphatase (EC 3.1.3.-), no gene assigned.
Subsystem: sphingolipid recycling and degradation (yeast)

- 2 Farnesyldiphosphate + NADH-P-OR-NOP <-> 2 PPi + H+ + Supraene + NAD(P)+ in the cytosol. squalene synthase (EC 2.5.1.21), no gene assigned.
Subsystem: superpathway of ergosterol biosynthesis I

- H2O + 4-Coumarate <-> Acetate + p-Hydroxybenzaldehyde in the cytosol. RXN-8871 (EC 3.5.1.-), no gene assigned.
- O2 + p-Hydroxybenzaldehyde + Red-NADPH-Hemoprotein-Reductases <-> H2O + H+ + Flavin + Protocatechualdehyde in the cytosol. rxn42233_c, no gene assigned.
Subsystem: vanillin biosynthesis I

- 3 H2O + H2S + 6 Oxidized-ferredoxins <-> 6 H+ + Sulfite + 6 Reduced-ferredoxins in the cytosol. SULFITE-REDUCTASE-FERREDOXIN-RXN (EC 1.8.7.1), no gene assigned.
Subsystem: assimilatory sulfate reduction II

- 3 H+ + 3 Malonyl-CoA + 4-Coumaroyl-CoA -> Resveratrol + 4 CoA + 4 CO2 in the cytosol. Malonyl-CoA:4-coumaroyl-CoA malonyltransferase (cyclizing) (EC 2.3.1.95), no gene assigned.
Subsystem: Stilbenoid, diarylheptanoid and gingerol biosynthesis

- NAD + 2 H2 + 2 Oxidized-ferredoxins <-> NADH + 3 H+ + 2 Reduced-ferredoxins in the cytosol. bifurcating [FeFe] hydrogenase (EC 1.12.1.4), no gene assigned.
Subsystem: hydrogen production I

- 16 H2O + 16 ATP + N2 + 8 Reduced-ferredoxins <-> 16 ADP + 16 Phosphate + 2 NH3 + 6 H+ + H2 + 8 Oxidized-ferredoxins in the cytosol. NITROGENASE-RXN (EC 1.18.6.1), no gene assigned.
Subsystem: nitrogen fixation I (ferredoxin)

- D-Glucose [extracellular] + H+ [extracellular] <-> D-Glucose [cytosol] + H+ [cytosol]. D-glucose transport in via proton symport, no gene assigned.
Subsystem: 1,3-propanediol biosynthesis (engineered)